AGORA2 Actinomyces sp ICM39: Starch and sucrose metabolism
Organism: Actinomyces sp ICM39
16 reactions and 6 genes.

1. 1,4-beta-D-Glucan glucohydrolase, EC 3.2.1.21
   cellobiose + H2O -> 2 D-glucose  (cytosol)
   Genes: HMPREF1137_RS09185 or HMPREF1137_RS03915
   MetaNetX MNXR6106

2. beta-glucosidase (methyl-alpha-D-glucoside), EC 3.2.1.21
   H2O + alpha-Methyl-D-glucoside <-> D-glucose + methanol  (cytosol)
   Genes: HMPREF1137_RS03915 or HMPREF1137_RS09185
   MetaNetX MNXR94312

3. beta-glucosidase, EC 3.2.1.21
   H2O + beta-Methylglucoside <-> D-glucose + methanol  (cytosol)
   Genes: HMPREF1137_RS03915 or HMPREF1137_RS09185
   MetaNetX MNXR94313

4. Maltodextrin glucosidase (dextrin), EC 3.2.1.20
   Dextrin + 5 H2O -> 6 D-glucose  (cytosol)
   Genes: HMPREF1137_RS08645
   MetaNetX MNXR94314

5. glycogen phosphorylase
   Glycogen + phosphate -> D-Glucose 1-phosphate  (cytosol)
   Genes: HMPREF1137_RS00650
   MetaNetX MNXR93939

6. Isomaltose 6-alpha-D-glucanohydrolase, EC 3.2.1.10
   H2O + Isomaltose, Brachiose -> 2 D-glucose  (cytosol)
   Genes: HMPREF1137_RS08645
   MetaNetX MNXR93734

7. Amylomaltase (maltotriose), EC 2.4.1.25
   Maltose + maltotriose -> D-glucose + Maltotetraose  (cytosol)
   Genes: HMPREF1137_RS03940
   MetaNetX MNXR94163

8. Amylomaltase (maltotetraose), EC 2.4.1.25
   Maltose + Maltotetraose -> D-glucose + maltopentaose  (cytosol)
   Genes: HMPREF1137_RS03940
   MetaNetX MNXR94164

9. Amylomaltase (maltopentaose), EC 2.4.1.25
   Maltose + maltopentaose -> D-glucose + Maltohexaose  (cytosol)
   Genes: HMPREF1137_RS03940
   MetaNetX MNXR94165

10. Amylomaltase (maltohexaose), EC 2.4.1.25
   Maltose + Maltohexaose -> D-glucose + maltoheptaose  (cytosol)
   Genes: HMPREF1137_RS03940
   MetaNetX MNXR94166

11. Maltodextrin glucosidase (maltoheptaose), EC 3.2.1.1
   H2O + maltoheptaose -> D-glucose + Maltohexaose  (cytosol)
   Genes: HMPREF1137_RS08645
   MetaNetX MNXR94230

12. Maltodextrin glucosidase (maltohexaose), EC 3.2.1.1
   H2O + Maltohexaose -> D-glucose + maltopentaose  (cytosol)
   Genes: HMPREF1137_RS08645
   MetaNetX MNXR94229

13. Maltodextrin glucosidase (maltopentaose), EC 3.2.1.1
   H2O + maltopentaose -> D-glucose + Maltotetraose  (cytosol)
   Genes: HMPREF1137_RS08645
   MetaNetX MNXR93798

14. Maltodextrin glucosidase (maltotetraose), EC 3.2.1.1
   H2O + Maltotetraose -> D-glucose + maltotriose  (cytosol)
   Genes: HMPREF1137_RS08645
   MetaNetX MNXR94228

15. Maltodextrin Glucosidase (Maltotriose), EC 3.2.1.20
   H2O + maltotriose -> D-glucose + Maltose  (cytosol)
   Genes: HMPREF1137_RS08645
   MetaNetX MNXR101619

16. Alpha-Glucosidase, EC 3.2.1.20
   H2O + Maltose -> 2 D-glucose  (cytosol)
   Genes: HMPREF1137_RS08645 or HMPREF1137_RS07235
   KEGG R00028; MetaNetX MNXR101350